Pathway: ABC transporters - Bifidobacterium adolescentis JCM 19861
KEGG pathway bfj02010
Organism: Bifidobacterium adolescentis JCM 19861 (Prokaryotes > Bacteria > Actinomycetota > Bifidobacterium)
Genes are placed on KEGG's reference pathway by orthology. The organism may not use every step.
Class: Environmental Information Processing > Membrane transport

Interactions and regulation (reference wiring, genes placed by orthology)
* Key: -> activation, -| inhibition, => induced expression, =| repressed expression, --- binding, -+- dissociation, ..> indirect effect, -/- lost interaction, ... state change.
* Orthophosphate is linked to the complex of pstB + pstA + pstC + pstS (relation type not given)
* L-Glutamine is linked to the complex of B19861_05680 [glnQ] + B19861_05670 [glnH] (relation type not given)
* L-Glutamate is linked to the complex of B19861_05690 [gluA] + B19861_05720 [gluD] + B19861_05710 [gluC] + B19861_05700 [gluB]/B19861_10480 [gluB] (relation type not given)
* Maltose/Maltodextrin is linked to ugpC (relation type not given)
* Galactose oligosaccharide/Cyclomaltodextrin/Maltodextrin is linked to the complex of ugpC + B19861_17920 [ganQ] + B19861_17930 [ganP] + B19861_17940 [cycB] (relation type not given)
* L-Valine/L-Leucine/L-Isoleucine is linked to the complex of B19861_00590 [livF]/B19861_04300 [livF] + B19861_00580 [livG]/B19861_04290 [livG] + B19861_00570 [livM]/B19861_04280 [livM] + B19861_00560 [livH]/B19861_04270 [livH] + B19861_00600 [livK]/B19861_04260 [livK] (relation type not given)
* Melibiose/Raffinose/Isomaltotriose is linked to the complex of ugpC + B19861_04120 [msmG]/B19861_18100 [msmG]/B19861_18270 [msmG] + B19861_04110 [msmF]/B19861_18110 [msmF]/B19861_18260 [msmF] + B19861_04100 [msmE]/B19861_18120 [msmE]/B19861_18250 [msmE] (relation type not given)
* Mannitol/D-Sorbitol is linked to ugpC (relation type not given)
* D-Methionine is linked to the complex of B19861_12180 [metN] + B19861_12190 [metI] + B19861_12170 [metQ] (relation type not given)
* Sucrose/Maltose/alpha,alpha-Trehalose is linked to ugpC (relation type not given)
* Aldotetraouronic acid is linked to the complex of B19861_15730 [lplC] + B19861_15740 [lplB] + B19861_15750 [lplA] (relation type not given)
* Oligopeptide is linked to the complex of B19861_12800 [oppF] + B19861_12810 [oppC] + B19861_12820 [oppB] + B19861_12830 [oppA]/B19861_14790 [oppA] (relation type not given)
* Cellobiose is linked to ugpC (relation type not given)
* alpha-1,5-L-Arabinobiose/alpha-1,5-L-Arabinotriose/alpha-1,5-L-Arabinotetraose is linked to ugpC (relation type not given)
* Chitobiose is linked to ugpC (relation type not given)
* D-Glucose/D-Mannose is linked to ugpC (relation type not given)
* Biotin is linked to the complex of B19861_11410 [bioM] + B19861_02510 [bioY] (relation type not given)
* Biotin is linked to the complex of B19861_05920 [ecfT]/B19861_08160 [ecfT]/B19861_11330 [ecfT] + B19861_02510 [bioY] (relation type not given)

Genes
* ugpC (B19861_18340): sn-glycerol-3-phosphate ABC transporter ATP-binding protein UgpC [K10112; EC 7.5.2.-]
* B19861_17940: extracellular solute-binding protein [K15770]
* B19861_17930: sugar ABC transporter permease [K15771]
* B19861_17920: sugar ABC transporter permease [K15772]
* B19861_04100: extracellular solute-binding protein [K10117]
* B19861_18120: extracellular solute-binding protein [K10117]
* B19861_18250: extracellular solute-binding protein [K10117]
* B19861_04110: sugar ABC transporter permease [K10118]
* B19861_18110: sugar ABC transporter permease [K10118]
* B19861_18260: sugar ABC transporter permease [K10118]
* B19861_04120: carbohydrate ABC transporter permease [K10119]
* B19861_18100: carbohydrate ABC transporter permease [K10119]
* B19861_18270: carbohydrate ABC transporter permease [K10119]
* B19861_15750: ABC transporter substrate-binding protein [K17318]
* B19861_15740: ABC transporter permease subunit [K17319]
* B19861_15730: carbohydrate ABC transporter permease [K17320]
* pstS (B19861_02760): phosphate ABC transporter substrate-binding protein PstS [K02040]
* pstC (B19861_02770): phosphate ABC transporter permease subunit PstC [K02037]
* pstA (B19861_02780): phosphate ABC transporter permease PstA [K02038]
* pstB (B19861_02790): phosphate ABC transporter ATP-binding protein PstB [K02036; EC 7.3.2.1]
* B19861_05670: amino acid ABC transporter substrate-binding protein/permease [K10036]
* B19861_05680: amino acid ABC transporter ATP-binding protein [K10038; EC 7.4.2.1]
* B19861_05700: glutamate ABC transporter substrate-binding protein [K10005]
* B19861_10480: transporter substrate-binding domain-containing protein [K10005]
* B19861_05710: ABC transporter permease subunit [K10006]
* B19861_05720: ABC transporter permease subunit [K10007]
* B19861_05690: amino acid ABC transporter ATP-binding protein [K10008; EC 7.4.2.1]
* B19861_00600: ABC transporter substrate-binding protein [K01999]
* B19861_04260: ABC transporter substrate-binding protein [K01999]
* B19861_00560: hypothetical protein [K01997]
* B19861_04270: branched-chain amino acid ABC transporter permease [K01997]
* B19861_00570: branched-chain amino acid ABC transporter permease [K01998]
* B19861_04280: branched-chain amino acid ABC transporter permease [K01998]
* B19861_00580: hypothetical protein [K01995]
* B19861_04290: ABC transporter ATP-binding protein [K01995]
* B19861_00590: ABC transporter ATP-binding protein [K01996]
* B19861_04300: ABC transporter ATP-binding protein [K01996]
* B19861_12170: MetQ/NlpA family ABC transporter substrate-binding protein [K02073]
* B19861_12190: ABC transporter permease [K02072]
* B19861_12180: ATP-binding cassette domain-containing protein [K02071]
* B19861_12830: ABC transporter substrate-binding protein [K15580]
* B19861_14790: ABC transporter substrate-binding protein [K15580]
* B19861_12820: ABC transporter permease [K15581]
* B19861_12810: ABC transporter permease [K15582]
* B19861_12800: ABC transporter ATP-binding protein [K10823, K15583]
* B19861_02510: biotin transporter BioY [K03523]
* B19861_11410: ATP-binding cassette domain-containing protein [K16784; EC 7.6.2.-]
* B19861_05920: energy-coupling factor transporter transmembrane component T [K16785]
* B19861_08160: energy-coupling factor transporter transmembrane component T [K16785]
* B19861_11330: energy-coupling factor transporter transmembrane component T [K16785]
* ftsX (B19861_04510): permease-like cell division protein FtsX [K09811]
* ftsE (B19861_04500): cell division ATP-binding protein FtsE [K09812]
* B19861_17620: ABC transporter ATP-binding protein [K18889]
* B19861_17610: ABC transporter ATP-binding protein [K18890]
* B19861_00840: ABC transporter ATP-binding protein [K18887]
* B19861_14920: ABC transporter ATP-binding protein [K18887]
* B19861_00850: ABC transporter ATP-binding protein [K18888]
* B19861_14910: ABC transporter ATP-binding protein [K18888]
* B19861_16430: ATP-binding cassette domain-containing protein [K16014]
